One subsystem of KBase model GCF_900087055.1, a genome-scale metabolic model of Plesiomonas shigelloides: 20 reactions and 23 genes.
The model file names no subsystems; reactions are grouped by the subsystem or pathway that their identifiers have in BiGG, VMH, KEGG or MetaCyc, so a group may be only a fragment of its pathway.

1. ATP:oxaloacetate carboxy-lyase (transphosphorylating;phosphoenolpyruvate-forming), EC 4.1.1.49
   ATP + Oxaloacetate => ADP + CO2 + Phosphoenolpyruvate  (cytosol)
   Genes: NCTC7364_RS00950

2. ATP:pyruvate 2-O-phosphotransferase, EC 2.7.1.40
   ATP + Pyruvate <=> ADP + Phosphoenolpyruvate + H+  (cytosol)
   Genes: NCTC7364_RS09230 and NCTC7364_RS10665

3. 2-phospho-D-glycerate hydro-lyase (phosphoenolpyruvate-forming), EC 4.2.1.11
   2-Phospho-D-glycerate <=> H2O + Phosphoenolpyruvate  (cytosol)
   Genes: NCTC7364_RS11505

4. Salicin 6-phosphate glucohydrolase, EC 3.2.1.86
   H2O + Salicin-6P => beta-D-Glucose 6-phosphate + Saligenin  (cytosol)
   Genes: NCTC7364_RS14325

5. beta-D-Glucose 6-phosphate ketol-isomerase, EC 5.3.1.9
   beta-D-Glucose 6-phosphate <=> D-fructose-6-phosphate  (cytosol)
   Genes: NCTC7364_RS13375

6. alpha-D-Glucose 6-phosphate ketol-isomerase, EC 5.1.3.15, 5.3.1.9
   D-glucose-6-phosphate <=> beta-D-Glucose 6-phosphate  (cytosol)
   Genes: NCTC7364_RS13375

7. D-Glyceraldehyde-3-phosphate:NAD+ oxidoreductase(phosphorylating), EC 1.2.1.12, 1.2.1.59
   NAD + Phosphate + Glyceraldehyde3-phosphate <=> NADH + H+ + 1,3-Bisphospho-D-glycerate  (cytosol)
   Genes: NCTC7364_RS10355

8. ATP:3-phospho-D-glycerate 1-phosphotransferase, EC 2.7.2.3
   ATP + 3-Phosphoglycerate <=> ADP + 1,3-Bisphospho-D-glycerate  (cytosol)
   Genes: NCTC7364_RS11730

9. 3-Phospho-D-glyceroyl phosphate phosphohydrolase, EC 3.6.1.7
   H2O + 1,3-Bisphospho-D-glycerate => Phosphate + H+ + 3-Phosphoglycerate  (cytosol)
   Genes: NCTC7364_RS05390

10. 2-Phospho-D-glycerate 2,3-phosphomutase, EC 5.4.2.1, 5.4.2.11, 5.4.2.12
   2-Phospho-D-glycerate <=> 3-Phosphoglycerate  (cytosol)
   Genes: NCTC7364_RS02610 or NCTC7364_RS14145

11. D-glyceraldehyde-3-phosphate aldose-ketose-isomerase, EC 5.3.1.1
   Glyceraldehyde3-phosphate <=> Glycerone-phosphate  (cytosol)
   Genes: NCTC7364_RS14085

12. Arbutin 6-phosphate glucohydrolase, EC 3.2.1.86
   H2O + Arbutin-6P => Quinol + beta-D-Glucose 6-phosphate  (cytosol)
   Genes: NCTC7364_RS14325

13. Ethanol:NAD+ oxidoreductase, EC 1.1.1.1, 1.1.1.71
   NAD + Ethanol <=> NADH + H+ + Acetaldehyde  (cytosol)
   Genes: NCTC7364_RS05235

14. rxn00544, EC 4.1.1.1
   TPP + Acetaldehyde <=> 2-Hydroxyethyl-ThPP  (cytosol)
   Genes: NCTC7364_RS05115

15. 2-(alpha-Hydroxyethyl)thiamine diphosphate:lipoamide, EC 1.2.4.1
   Lipoamide + 2-Hydroxyethyl-ThPP <=> TPP + S-Acetyldihydrolipoamide  (cytosol)
   Genes: NCTC7364_RS02025

16. pyruvate:thiamin diphosphate acetaldehydetransferase (decarboxylating), EC 1.2.4.1, 2.2.1.6, 4.1.1.1
   Pyruvate + TPP + H+ => CO2 + 2-Hydroxyethyl-ThPP  (cytosol)
   Genes: NCTC7364_RS05115 or (NCTC7364_RS13015 and NCTC7364_RS13020 and NCTC7364_RS00445 and NCTC7364_RS00440) or NCTC7364_RS02025

17. acetyl-CoA:enzyme N6-(dihydrolipoyl)lysine S-acetyltransferase, EC 2.3.1.12
   Acetyl-CoA + Dihydrolipoamide <=> CoA + S-Acetyldihydrolipoamide  (cytosol)
   Genes: NCTC7364_RS02030

18. Acetaldehyde:NAD+ oxidoreductase, EC 1.2.1.3, 1.2.1.5
   H2O + NAD + Acetaldehyde => NADH + Acetate + 2 H+  (cytosol)
   Genes: NCTC7364_RS09955

19. Acetate:CoA ligase (AMP-forming), EC 6.2.1.1
   ATP + CoA + Acetate <=> PPi + AMP + Acetyl-CoA + H+  (cytosol)
   Genes: NCTC7364_RS13860

20. alpha-D-Glucose 1-phosphate 1,6-phosphomutase, EC 5.4.2.2, 5.4.2.5
   Glucose-1-phosphate <=> D-glucose-6-phosphate  (cytosol)
   Genes: NCTC7364_RS10800

Genes: NCTC7364_RS00950, NCTC7364_RS02025, NCTC7364_RS05115, NCTC7364_RS09230, NCTC7364_RS10665, NCTC7364_RS14325, NCTC7364_RS10355, NCTC7364_RS09955, NCTC7364_RS13375, NCTC7364_RS14085, NCTC7364_RS02030, NCTC7364_RS11730, NCTC7364_RS02610, NCTC7364_RS14145, NCTC7364_RS05390, NCTC7364_RS05235, NCTC7364_RS13015, NCTC7364_RS13020, NCTC7364_RS00445, NCTC7364_RS00440, NCTC7364_RS11505, NCTC7364_RS13860, NCTC7364_RS10800

Subsystem: Glycolysis / Gluconeogenesis